Path2Models BMID000000142369: Tyrosine metabolism
Organism: Mycobacterium bovis BCG str. Korea 1168P
19 reactions and 10 genes.
The model assigns no subsystems; reactions are grouped by the KEGG pathway of their KEGG reaction, so a group may be only a fragment of its pathway. Arrows are two-way because the pipeline did not curate directions.

- 2 H(+) + succinate(2-) + NADPH <-> 4-oxobutanoate + H2O + NADP(+) in the intracellular. Succinate-semialdehyde:NADP+ oxidoreductase (EC 1.2.1.16, 1.2.1.79), encoded by K60_002550 or K60_018190.
- 2 H(+) + NADH(2-) + succinate(2-) <-> 4-oxobutanoate + H2O + NAD(+) in the intracellular. Succinate-semialdehyde:NAD+ oxidoreductase (EC 1.2.1.16, 1.2.1.24), encoded by K60_002550 or K60_018190.
- 3,4-dihydroxyphenylethyleneglycol + NAD(+) <-> H(+) + NADH(2-) + 3,4-dihydroxymandelaldehyde in the intracellular. 3,4-dihydroxyphenylethyleneglycol:NAD+ oxidoreductase (EC 1.1.1.1), encoded by K60_008140 or K60_019490 or K60_032020.
- H(+) + H2O + dioxygen + noradrenaline <-> H(+) + NH4(+) + 3,4-dihydroxymandelaldehyde + hydrogen peroxide in the intracellular. 4-[(1R)-2-Amino-1-hydroxyethyl]-1,2-benzenediol:oxygen oxidoreductase(deaminating)(flavin-containing) (EC 1.4.3.4), encoded by K60_032900.
- H2O + R-adrenaline + dioxygen <-> 3,4-dihydroxymandelaldehyde + hydrogen peroxide + methylammonium in the intracellular. 4-[(1R)-1-Hydroxy-2-(methylamino)ethyl]-1,2-benzenediol:oxygen oxidoreductase(deaminating)(flavin-containing) (EC 1.4.3.4), encoded by K60_032900.
- H(+) + H2O + dioxygen + Metanephrine <-> H(+) + 3-methoxy-4-hydroxyphenylglycolaldehyde + hydrogen peroxide + methylammonium in the intracellular. L-Metanephrine:oxygen oxidoreductase (deaminating) (flavin-containing) (EC 1.4.3.4), encoded by K60_032900.
- H2O + dioxygen + L-Normetanephrine <-> NH4(+) + 3-methoxy-4-hydroxyphenylglycolaldehyde + hydrogen peroxide in the intracellular. L-Normetanephrine:oxygen oxidoreductase (deaminating) (copper-containing) (EC 1.4.3.4), encoded by K60_032900.
- H2O + dopamine + dioxygen <-> 3,4-dihydroxyphenylacetaldehyde + NH4(+) + hydrogen peroxide in the intracellular. 4-(2-Aminoethyl)-1,2-benzenediol:oxygen oxidoreductase(deaminating)(flavin-containing) (EC 1.4.3.21, 1.4.3.4, 1.4.3.6, 1.4.9.2), encoded by K60_032900.
- H2O + 3-methoxytyramine + dioxygen <-> NH4(+) + hydrogen peroxide + (4-hydroxy-3-methoxyphenyl)acetaldehyde in the intracellular. 3-Methoxytyramine:oxygen oxidoreductase (deaminating) (copper-containing) (EC 1.4.3.4), encoded by K60_032900.
- H2O + dioxygen + tyramine <-> NH4(+) + hydrogen peroxide + (4-hydroxyphenyl)acetaldehyde in the intracellular. Tyramine:oxygen oxidoreductase(deaminating)(flavin-containing) (EC 1.4.3.21, 1.4.3.22, 1.4.3.4, 1.4.3.6, 1.4.9.2), encoded by K60_032900.
- H(+) + H2O + dioxygen + L-tyrosine zwitterion <-> H(+) + NH4(+) + 3-(4-hydroxyphenyl)pyruvate + hydrogen peroxide in the intracellular. L-Tyrosine:oxygen oxidoreductase (deaminating) (EC 1.4.3.2), encoded by K60_016830 or K60_023150 or K60_039130.
- 2-oxoglutarate + L-tyrosine zwitterion <-> 3-(4-hydroxyphenyl)pyruvate + L-glutamate in the intracellular. L-tyrosine:2-oxoglutarate aminotransferase (EC 2.6.1.1, 2.6.1.5, 2.6.1.57, 2.6.1.9), encoded by K60_016830 or K60_023150 or K60_039130.
- pyruvate + L-tyrosine zwitterion <-> 3-(4-hydroxyphenyl)pyruvate + L-alanine zwitterion in the intracellular. L-tyrosine:pyruvate aminotransferase (EC 2.6.1.58), encoded by K60_016830 or K60_023150 or K60_039130.
- 2 H(+) + S-adenosyl-L-homocysteine + L-Normetanephrine <-> H(+) + S-adenosyl-L-methionine + noradrenaline in the intracellular. S-Adenosyl-L-methionine:catechol O-methyltransferase (EC 2.1.1.6), encoded by K60_017890.
- 2 H(+) + S-adenosyl-L-homocysteine + Metanephrine <-> H(+) + S-adenosyl-L-methionine + R-adrenaline in the intracellular. S-Adenosyl-L-methionine:catechol O-methyltransferase (EC 2.1.1.6), encoded by K60_017890.
- 2 H(+) + S-adenosyl-L-homocysteine + vanillylmandelate <-> H(+) + S-adenosyl-L-methionine + 3,4-dihydroxymandelate in the intracellular. S-Adenosyl-L-methionine:catechol O-methyltransferase (EC 2.1.1.6), encoded by K60_017890.
- H(+) + S-adenosyl-L-homocysteine + 3-methoxy-4-hydroxyphenylglycol <-> S-adenosyl-L-methionine + 3,4-dihydroxyphenylethyleneglycol in the intracellular. S-Adenosyl-L-methionine:catechol O-methyltransferase (EC 2.1.1.6), encoded by K60_017890.
- H(+) + S-adenosyl-L-homocysteine + homovanillate <-> S-adenosyl-L-methionine + (3,4-dihydroxyphenyl)acetate in the intracellular. S-Adenosyl-L-methionine:catechol O-methyltransferase (EC 2.1.1.6), encoded by K60_017890.
- H(+) + S-adenosyl-L-homocysteine + 3-methoxytyramine <-> S-adenosyl-L-methionine + dopamine in the intracellular. S-Adenosyl-L-methionine:catechol O-methyltransferase (EC 2.1.1.6), encoded by K60_017890.